5'-Deoxyadenosine salvage in Arabidopsis thaliana
Subsystem of ArabidopsisCoreModel (emilpaulitz/PCM), a genome-scale metabolic model of Arabidopsis thaliana. It holds 3 reactions and 1 gene.

reaction | equation | compartment | EC | gene rule | PMID
phosph_5dAdo_h: 5'-Deoxyadenosine phosphorylase | 2 H+ + Orthophosphate + 5'-Deoxyadenosine → Adenine + 5-Deoxyribose-1-phosphate | chloroplast | - | AT5G53850 [At5g53850] | -
isom_dR1P_h: D-5-Deoxyribose 1-phosphate isomerase | 5-Deoxyribose-1-phosphate → 5-Deoxy-D-ribulose 1-phosphate | chloroplast | - | AT5G53850 [At5g53850] | -
R12612: 5-deoxy-D-ribulose 1-phosphate acetaldehyde-lyase (glycerone-phosphate-forming) | 5-Deoxy-D-ribulose 1-phosphate ⇌ 2 H+ + Dihydroxyacetone phosphate + Acetaldehyde | chloroplast | 4.1.2.62 | AT5G53850 [At5g53850] | -